One subsystem of Mada85 (Talon-Jost/SynCom), a genome-scale metabolic model of an organism or community that the file does not name: 4 reactions and 3 genes.

1. (5Z,13E)-(15S)-9alpha,11alpha,15-trihydroxyprosta-5,13-dienoate:NADP+ 11-oxidoreductase, EC 1.1.1.188
   NADP + PGF2a <=> H+ + NADPH + Prostaglandin D2  (cytosol)
   Genes: gnl_DSMZ_unitig_0_quiver_consensus_3231170_3232030

2. 11-epi-Prostaglandin F2alpha:NADP+ 11-oxidoreductase, EC 1.1.1.188
   NADP + 11-epi-PGF2a <=> H+ + NADPH + Prostaglandin D2  (cytosol)
   Genes: gnl_DSMZ_unitig_0_quiver_consensus_3231170_3232030

3. (5Z)-(15S)-11alpha-hydroxy-9,15-dioxoprostanoate:NAD+ delta13-oxidoreductase, EC 1.3.1.48
   H+ + NADH + (5Z,13E)-11alpha-Hydroxy-9,15-dioxoprost-13-enoate => NAD + (5Z)-(15S)-11alpha-Hydroxy-9,15-dioxoprostanoate  (cytosol)
   Genes: gnl_DSMZ_unitig_0_quiver_consensus_187466_186456 or gnl_DSMZ_unitig_0_quiver_consensus_511970_512977

4. (5Z)-(15S)-11alpha-hydroxy-9,15-dioxoprostanoate:NADP+ delta13-oxidoreductase, EC 1.3.1.48
   H+ + NADPH + (5Z,13E)-11alpha-Hydroxy-9,15-dioxoprost-13-enoate => NADP + (5Z)-(15S)-11alpha-Hydroxy-9,15-dioxoprostanoate  (cytosol)
   Genes: gnl_DSMZ_unitig_0_quiver_consensus_187466_186456 or gnl_DSMZ_unitig_0_quiver_consensus_511970_512977

Subsystem: C20 prostanoid biosynthesis